SRR9220374.asm1 (Gibbons-Lab/2021_microbiome_course_data): Lipids
Organism: an organism or community that the file does not name
9 reactions and 11 genes.
The model file names no subsystems; reactions are grouped by the subsystem or pathway that their identifiers have in BiGG, VMH, KEGG or MetaCyc, so a group may be only a fragment of its pathway.

1. Acetyl CoA C acyltransferase  decanoyl CoA (ACACT5r_1), EC 2.3.1.16
   Acetyl-CoA + Decanoyl CoA ⇌ 3-Oxododecanoyl-CoA + CoA  (cytosol)
   Genes: k141_79_94
   Rhea 31183, 31184; KEGG R04742; MetaNetX MNXR95200

2. Acetyl CoA C acyltransferase  dodecanoyl CoA (ACACT6r_1)
   Acetyl-CoA + Dodecanoyl CoA n C120CoA ⇌ 3-Oxotetradecanoyl-CoA + CoA  (cytosol)
   Genes: k141_79_94
   MetaNetX MNXR95202

3. Acyl CoA dehydrogenase  decanoyl CoA (ACOAD4_1), EC 1.3.99.3
   Decanoyl CoA + NAD+ ⇌ Trans-Dec-2-enoyl-CoA + H+ + NADH  (cytosol)
   Genes: k141_84_71
   MetaNetX MNXR95312

4. Acyl CoA dehydrogenase  dodecanoyl CoA (ACOAD5_1)
   Dodecanoyl CoA n C120CoA + NAD+ ⇌ H+ + NADH + Trans Dodec 2 enoyl CoA  (cytosol)
   Genes: k141_84_71
   MetaNetX MNXR95314

5. 3 hydroxyacyl CoA dehydratase  3 hydroxydodecanoyl CoA (ECOAH5_1), EC 4.2.1.17, 4.2.1.74
   (S)-3-Hydroxydodecanoyl-CoA ⇌ H2O + Trans Dodec 2 enoyl CoA  (cytosol)
   Genes: k141_66_44
   Rhea 31075, 31076; KEGG R04170; MetaNetX MNXR97890

6. Acyl-CoA dehydrogenase (hexadecanoyl-CoA) (ACOAD7)
   NAD+ + Palmitoyl-CoA (n-C16:0CoA) ⇌ H+ + Trans-Hexadec-2-enoyl-CoA + NADH  (cytosol)
   Genes: k141_80_284 or k141_84_71
   Rhea 46072, 46073; MetaNetX MNXR95316

7. 3 hydroxyacyl CoA dehydratase  3 hydroxybutanoyl CoA (ECOAH1_1), EC 4.2.1.150, 4.2.1.17, 4.2.1.55
   S 3 Hydroxybutyryl CoA ⇌ Crotonoyl-CoA + H2O  (cytosol)
   Genes: k141_66_44
   Rhea 26558, 26559; KEGG R03026; MetaNetX MNXR97883

8. 3 hydroxyacyl CoA dehydrogenase (HACOADr)
   3-Hydroxy-2-methylpropanoate + NAD+ → H+ + S Methylmalonate semialdehyde + NADH  (cytosol)
   MetaNetX MNXR100553

9. B-ketoacyl synthetase (n-C14:0) (KAS2), EC 2.3.1.41
   Acetyl-CoA + 17 H+ + 6 Malonyl CoA + 12 NADPH → 6 CO2 + 7 CoA + 5 H2O + 12 NADP+ + Tetradecanoate (n-C14:0)  (cytosol)
   Genes: (k141_51_186 and k141_51_187 and k141_51_188 and k141_51_190 and k141_51_536) or (k141_51_186 and k141_51_187 and k141_51_188 and k141_51_190 and k141_70_81 and k141_84_220)
   MetaNetX MNXR100917